EMBL GEMs Corynebacterium glucuronolyticum DSM 44120: Cofactor and Prosthetic Group Biosynthesis
Organism: Corynebacterium glucuronolyticum DSM 44120
99 reactions and 82 genes.
The model file names no subsystems; reactions are grouped by the subsystem or pathway that their identifiers have in BiGG, VMH, KEGG or MetaCyc, so a group may be only a fragment of its pathway.

- Chorismate + L-Glutamine → 4-amino-4-deoxychorismate + L-Glutamate in the cytosol. 4-amino-4-deoxychorismate synthase (EC 2.6.1.85), encoded by WP_084036284.1.
- 4-amino-4-deoxychorismate → 4-Aminobenzoate + H+ + Pyruvate in the cytosol. 4-aminobenzoate synthase (EC 4.1.3.38), encoded by CGLUCO_RS06935 or WP_084036284.1 or CGLUCO_RS10620.
- Glyceraldehyde 3-phosphate + H+ + Pyruvate → CO2 + 1-deoxy-D-xylulose 5-phosphate in the cytosol. 1-deoxy-D-xylulose 5-phosphate synthase (EC 2.2.1.7), encoded by dxs.
- 1-deoxy-D-xylulose 5-phosphate + H+ + NADPH → 2-C-methyl-D-erythritol 4-phosphate + NADP+ in the cytosol. 1-deoxy-D-xylulose reductoisomerase (EC 1.1.1.267), encoded by dxr.
- 2-C-methyl-D-erythritol 4-phosphate + CTP + H+ → 4-(cytidine 5'-diphospho)-2-C-methyl-D-erythritol + Diphosphate in the cytosol. 2-C-methyl-D-erythritol 4-phosphate cytidylyltransferase (EC 2.7.7.60), encoded by ispD.
- 4-(cytidine 5'-diphospho)-2-C-methyl-D-erythritol + ATP → 2-phospho-4-(cytidine 5'-diphospho)-2-C-methyl-D-erythritol + ADP + H+ in the cytosol. 4-(cytidine 5'-diphospho)-2-C-methyl-D-erythritol kinase (EC 2.7.1.148), encoded by CGLUCO_RS04310.
- 2-phospho-4-(cytidine 5'-diphospho)-2-C-methyl-D-erythritol → 2-C-methyl-D-erythritol 2,4-cyclodiphosphate + CMP in the cytosol. 2-C-methyl-D-erythritol 2,4-cyclodiphosphate synthase (EC 4.6.1.12), encoded by ispF.
- 2-C-methyl-D-erythritol 2,4-cyclodiphosphate + NADH → 1-hydroxy-2-methyl-2-(E)-butenyl 4-diphosphate + H2O + NAD+ in the cytosol. 2C-methyl-D-erythritol 2,4 cyclodiphosphate dehydratase, encoded by ispG.
- H+ + 1-hydroxy-2-methyl-2-(E)-butenyl 4-diphosphate + NADH → Dimethylallyl diphosphate + H2O + NAD+ in the cytosol. 1-hydroxy-2-methyl-2-(E)-butenyl 4-diphosphate reductase (dmpp) (EC 1.17.1.2), encoded by WP_005391901.1 or rpsA.
- Dimethylallyl diphosphate + Isopentenyl diphosphate → Geranyl diphosphate + Diphosphate in the cytosol. Dimethylallyltranstransferase (EC 2.5.1.1), encoded by CGLUCO_RS08385 or CGLUCO_RS02110.
- Geranyl diphosphate + Isopentenyl diphosphate → Farnesyl diphosphate + Diphosphate in the cytosol. Geranyltranstransferase (EC 2.5.1.10), encoded by CGLUCO_RS04460 or CGLUCO_RS02110.
- Farnesyl diphosphate + 5 Isopentenyl diphosphate → All-trans-Octaprenyl diphosphate + 5 Diphosphate in the cytosol. Octaprenyl pyrophosphate synthase (EC 2.5.1.90), encoded by CGLUCO_RS02110.
- 1,4-Dihydroxy-2-naphthoate + All-trans-Octaprenyl diphosphate → 2-Demethylmenaquinone 8 + CO2 + H+ + Diphosphate in the cytosol. 1,4-dihydroxy-2-naphthoate octaprenyltransferase, encoded by CGLUCO_RS02055.
- 2-Demethylmenaquinone 8 + S-Adenosyl-L-methionine → S-Adenosyl-L-homocysteine + H+ + Menaquinone 8 in the cytosol. S-adenosylmethione:2-demethylmenaquinone methyltransferase, encoded by CGLUCO_RS05770.
- Isopentenyl diphosphate ⇌ Dimethylallyl diphosphate in the cytosol. Isopentenyl-diphosphate D-isomerase (EC 5.3.3.2), encoded by idi.
- H+ + 1-hydroxy-2-methyl-2-(E)-butenyl 4-diphosphate + NADH → H2O + Isopentenyl diphosphate + NAD+ in the cytosol. 1-hydroxy-2-methyl-2-(E)-butenyl 4-diphosphate reductase (ipdp) (EC 1.17.1.2), encoded by WP_005391901.1 or rpsA.
- ATP + Dihydropteroate + L-Glutamate → ADP + 7,8-Dihydrofolate + H+ + Phosphate in the cytosol. Dihydrofolate synthase (EC 6.3.2.17), encoded by folC.
- 7,8-Dihydrofolate + H+ + NADPH ⇌ NADP+ + 5,6,7,8-Tetrahydrofolate in the cytosol. Dihydrofolate reductase (EC 1.5.1.3), encoded by CGLUCO_RS04060.
- ATP + L-Glutamate + TRNA (Glu) → AMP + L-Glutamyl-tRNA(Glu) + Diphosphate in the cytosol. Glutamyl-tRNA synthetase (EC 6.1.1.24), encoded by WP_084036013.1.
- L-Glutamyl-tRNA(Glu) + H+ + NADPH → L-Glutamate 1-semialdehyde + NADP+ + TRNA (Glu) in the cytosol. Glutamyl-tRNA reductase (EC 1.2.1.70), encoded by CGLUCO_RS01915.
- L-Glutamate 1-semialdehyde ⇌ 5-Amino-4-oxopentanoate in the cytosol. Glutamate-1-semialdehyde aminotransferase (EC 5.4.3.8), encoded by hemL or WP_084036491.1.
- 2 5-Amino-4-oxopentanoate → H+ + 2 H2O + Porphobilinogen in the cytosol. Porphobilinogen synthase (EC 4.2.1.24), encoded by hemB.
- H2O + 4 Porphobilinogen → Hydroxymethylbilane + 4 Ammonium in the cytosol. Hydroxymethylbilane synthase (EC 4.3.1.8), encoded by hemC.
- Hydroxymethylbilane → H2O + Uroporphyrinogen III in the cytosol. Uroporphyrinogen-III synthase (EC 4.2.1.75), encoded by CGLUCO_RS01930.
- 2 S-Adenosyl-L-methionine + Uroporphyrinogen III → 2 S-Adenosyl-L-homocysteine + Dihydrosirohydrochlorin + H+ in the cytosol. Uroporphyrinogen methyltransferase (EC 2.1.1.107), encoded by cobA.
- Dihydrosirohydrochlorin + NAD+ → H+ + NADH + Sirohydrochlorin in the cytosol. Sirohydrochlorin dehydrogenase (NAD) (EC 1.3.1.76), encoded by cobA.
- Fe2+ + Sirohydrochlorin → 3 H+ + Siroheme in the cytosol. Sirohydrochlorin ferrochelatase (EC 4.99.1.4), encoded by cobA.
- Dihydrosirohydrochlorin + NAD+ → H+ + NADH + Sirohydrochlorin 2 in the cytosol. SHCHD3, encoded by cobA.
- 4 H+ + Uroporphyrinogen III → 4 CO2 + Coproporphyrinogen III in the cytosol. Uroporphyrinogen decarboxylase (uroporphyrinogen III) (EC 4.1.1.37), encoded by hemE.
- Coproporphyrinogen III + 2 H+ + O2 → 2 CO2 + 2 H2O + Protoporphyrinogen IX in the cytosol. Coproporphyrinogen oxidase (O2 required) (EC 1.3.3.3), encoded by hemW.
- 1.5 O2 + Protoporphyrinogen IX → 3 H2O + Protoporphyrin in the cytosol. Protoporphyrinogen oxidase (aerobic) (EC 1.3.3.4), encoded by prmC or CGLUCO_RS01965.
- Fe2+ + Protoporphyrin → 2 H+ + Protoheme in the cytosol. Ferrochelatase (EC 4.99.1.1), encoded by CGLUCO_RS06525.
- L-Glutamate + 2-Oxo-3-hydroxy-4-phosphobutanoate ⇌ 2-Oxoglutarate + O-Phospho-4-hydroxy-L-threonine in the cytosol. O-Phospho-4-hydroxy-L-threonine:2-oxoglutarate aminotransferase (EC 2.6.1.52), encoded by WP_084035935.1.
- 2-Oxoglutarate + H+ + Thiamine diphosphate → CO2 + Succinate semialdehyde-thiamin diphosphate anion in the cytosol. 2-oxoglutarate decarboxylase (EC 4.1.1.71), encoded by menD.
- Isochorismate + Succinate semialdehyde-thiamin diphosphate anion → 2-Succinyl-6-hydroxy-2,4-cyclohexadiene-1-carboxylate + Pyruvate + Thiamine diphosphate in the cytosol. 2-succinyl-6-hydroxy-2,4-cyclohexadiene 1-carboxylate synthase, encoded by menD.
- 2-Succinyl-6-hydroxy-2,4-cyclohexadiene-1-carboxylate → H2O + O-Succinylbenzoate in the cytosol. O-succinylbenzoate-CoA synthase (EC 4.2.1.113), encoded by CGLUCO_RS02080.
- ATP + CoA + O-Succinylbenzoate → AMP + Diphosphate + O-Succinylbenzoyl-CoA in the cytosol. O-succinylbenzoate-CoA ligase (EC 6.2.1.26), encoded by menE.
- O-Succinylbenzoyl-CoA → CoA + 1,4-Dihydroxy-2-naphthoate in the cytosol. Naphthoate synthase (EC 4.1.3.36), encoded by CGLUCO_RS02070.
- H2O + Thiamine diphosphate → H+ + Phosphate + Thiamin monophosphate in the cytosol. Thiamin pyrophosphatase (EC 3.6.1.15), encoded by WP_005391599.1.
- ATP + Thiamin monophosphate → ADP + Thiamine diphosphate in the cytosol. Thiamine-phosphate kinase (EC 2.7.4.16), encoded by CGLUCO_RS05680.
- 2-Demethylmenaquinol 8 + S-Adenosyl-L-methionine → S-Adenosyl-L-homocysteine + H+ + Menaquinol 8 in the cytosol. S-adenosylmethione:2-demthylmenaquinole methyltransferase (menaquinone 8) (EC 2.1.1.163), encoded by CGLUCO_RS05770.
- 5-Amino-6-(5'-phosphoribosylamino)uracil + H+ + NADPH → 5-Amino-6-(5'-phosphoribitylamino)uracil + NADP+ in the cytosol. 5-amino-6-(5-phosphoribosylamino)uracil reductase (EC 1.1.1.193), no gene assigned.
- 5-Amino-6-(5'-phosphoribitylamino)uracil + H2O → 4-(1-D-Ribitylamino)-5-aminouracil + Phosphate in the cytosol. Pyrimidine phosphatase (EC 3.1.3.-), no gene assigned.
- 4-(1-D-Ribitylamino)-5-aminouracil + 3,4-dihydroxy-2-butanone 4-phosphate → 6,7-Dimethyl-8-(1-D-ribityl)lumazine + 2 H2O + Phosphate in the cytosol. Riboflavin synthase (EC 2.5.1.78), encoded by ribH and CGLUCO_RS06790.
- 2 6,7-Dimethyl-8-(1-D-ribityl)lumazine → 4-(1-D-Ribitylamino)-5-aminouracil + Riboflavin in the cytosol. Riboflavin synthase (EC 2.5.1.9), encoded by ribH and CGLUCO_RS06790.
- ATP + Riboflavin → ADP + FMN + H+ in the cytosol. Riboflavin kinase (EC 2.7.1.26), encoded by CGLUCO_RS07655.
- ATP + FMN + H+ → FAD + Diphosphate in the cytosol. FMN adenylyltransferase (EC 2.7.7.2), encoded by CGLUCO_RS07655.
- FMN + H+ + NADH → Reduced FMN + NAD+ in the cytosol. FMN reductase (EC 1.5.1.42), encoded by CGLUCO_RS12705.
- L-Aspartate + H+ → Beta-Alanine + CO2 in the cytosol. Aspartate 1-decarboxylase (EC 4.1.1.15), encoded by WP_084036644.1.
- Beta-Alanine + ATP + (R)-Pantoate → AMP + H+ + (R)-Pantothenate + Diphosphate in the cytosol. Pantothenate synthase (EC 6.3.2.1), encoded by CGLUCO_RS11160.
- ATP + (R)-Pantothenate → D-4'-Phosphopantothenate + ADP + H+ in the cytosol. Pantothenate kinase (EC 2.7.1.33), encoded by coaA.
- D-4'-Phosphopantothenate + CTP + L-Cysteine → N-((R)-4-Phosphopantothenoyl)-L-cysteine + CMP + H+ + Diphosphate in the cytosol. Phosphopantothenate-cysteine ligase (EC 6.3.2.5), encoded by coaBC.
- N-((R)-4-Phosphopantothenoyl)-L-cysteine + H+ → CO2 + Pantetheine 4'-phosphate in the cytosol. Phosphopantothenoylcysteine decarboxylase (EC 4.1.1.36), encoded by coaBC.
- ATP + H+ + Pantetheine 4'-phosphate → Dephospho-CoA + Diphosphate in the cytosol. Pantetheine-phosphate adenylyltransferase (EC 2.7.7.3), encoded by coaD.
- ATP + Dephospho-CoA → ADP + CoA + H+ in the cytosol. Dephospho-CoA kinase (EC 2.7.1.24), encoded by WP_005392384.1.
- L-Aspartate + Fumarate → H+ + Iminoaspartate + Succinate in the cytosol. L-aspartate oxidase (EC 1.5.99), no gene assigned.
- Dihydroxyacetone phosphate + Iminoaspartate → 2 H2O + Phosphate + Quinolinate in the cytosol. Quinolinate synthase (EC 2.5.1.72), no gene assigned.
- 2 H+ + 5-Phospho-alpha-D-ribose 1-diphosphate + Quinolinate → CO2 + Nicotinate D-ribonucleotide + Diphosphate in the cytosol. Nicotinate-nucleotide diphosphorylase (carboxylating) (EC 2.4.2.19), encoded by nadC.
- L-Cysteine + Dethiobiotin → L-Alanine + Biotin + 2 H+ in the cytosol. Biotin synthase (ala-L producing), encoded by WP_084035961.1.
- Dethiobiotin + 2 Sulfur ⇌ Biotin + Hydrogen sulfide in the cytosol. Biotin synthase (EC 2.8.1.6), encoded by WP_084035961.1.
- ATP + Cobinamide + H+ ⇌ Adenosyl cobinamide + Inorganic triphosphate in the cytosol. Cobinamide adenyltransferase (EC 2.5.1.17), encoded by cobO.
- ATP + Cob(I)alamin + H+ ⇌ Adenosylcobalamin + Inorganic triphosphate in the cytosol. Cob(I)alamin adenosyltransferase (EC 2.5.1.17), encoded by cobO.
- ATP + Cobinamide + H2O → Adenosyl cobinamide + Phosphate + Diphosphate in the cytosol. Cobinamide adenyltransferase, no gene assigned.
- ATP + Cob(I)alamin + H2O → Adenosylcobalamin + Phosphate + Diphosphate in the cytosol. Cob(I)alamin adenosyltransferase (EC 2.5.1.17), no gene assigned.
- D-Ribulose 5-phosphate → 3,4-dihydroxy-2-butanone 4-phosphate + Formate + H+ in the cytosol. 3,4-Dihydroxy-2-butanone-4-phosphate synthase (EC 4.1.99.12), no gene assigned.
- D-Erythrose 4-phosphate + H2O + NAD+ ⇌ 4-Phospho-D-erythronate + 2 H+ + NADH in the cytosol. Erythrose 4-phosphate dehydrogenase (EC 1.2.1.72), encoded by gap.
- 4-Phospho-D-erythronate + NAD+ ⇌ H+ + NADH + 2-Oxo-3-hydroxy-4-phosphobutanoate in the cytosol. Erythronate 4-phosphate (4per) dehydrogenase (EC 1.1.1.290), no gene assigned.
- FAD + H+ + NADH → FADH2 + NAD+ in the cytosol. FAD reductase (EC 1.5.1.45), encoded by thiM.
- Oxidized glutathione + H+ + NADPH ⇌ 2 Reduced glutathione + NADP+ in the cytosol. Glutathione oxidoreductase (EC 1.8.1.7), encoded by mtr.
- GTP + H2O → 2-Amino-4-hydroxy-6-(erythro-1,2,3-trihydroxypropyl)dihydropteridine triphosphate + Formate + H+ in the cytosol. GTP cyclohydrolase I (EC 3.5.4.16), encoded by folE.
- 2-Amino-4-hydroxy-6-(erythro-1,2,3-trihydroxypropyl)dihydropteridine triphosphate + H2O → Dihydroneopterin monophosphate + H+ + Diphosphate in the cytosol. Dihydroneopterin triphosphate pyrophosphatase (EC 3.6.1.67), encoded by CGLUCO_RS04605 or CGLUCO_RS04845 or CGLUCO_RS05660 or CGLUCO_RS02485.
- Dihydroneopterin monophosphate + H2O → Dihydroneopterin + Phosphate in the cytosol. Dihydroneopterin monophosphate dephosphorylase (EC 3.6.1.-), encoded by CGLUCO_RS04605 or CGLUCO_RS02485 or phoA.
- ATP + GTP → AMP + Guanosine 3'-diphosphate 5'-triphosphate + H+ in the cytosol. GTP diphosphokinase (EC 2.7.6.5), encoded by CGLUCO_RS08150 or CGLUCO_RS07020.
- Guanosine 3'-diphosphate 5'-triphosphate + H2O → H+ + Phosphate + Guanosine 3',5'-bis(diphosphate) in the cytosol. Guanosine-5'-triphosphate,3'-diphosphate diphosphatase (EC 3.6.1.40), encoded by CGLUCO_RS04425.
- H2O + Guanosine 3',5'-bis(diphosphate) → GDP + Diphosphate in the cytosol. Guanosine-3',5'-bis(diphosphate) 3'-diphosphatase (EC 3.1.7.2), no gene assigned.
- 4-Methyl-5-(2-hydroxyethyl)-thiazole + ATP → 4-Methyl-5-(2-phosphoethyl)-thiazole + ADP + H+ in the cytosol. Hydroxyethylthiazole kinase (EC 2.7.1.50), encoded by thiM.
- 2-Methyl-4-amino-5-hydroxymethylpyrimidine diphosphate + 4-Methyl-5-(2-phosphoethyl)-thiazole + H+ → Diphosphate + Thiamin monophosphate in the cytosol. Thiamine-phosphate diphosphorylase (EC 2.5.1.3), encoded by thiE.
- 4-Amino-5-hydroxymethyl-2-methylpyrimidine + ATP → 4-Amino-2-methyl-5-phosphomethylpyrimidine + ADP + H+ in the cytosol. Hydroxymethylpyrimidine kinase (ATP) (EC 2.7.1.49), encoded by CGLUCO_RS00655 or CGLUCO_RS01165.
- 4-Amino-2-methyl-5-phosphomethylpyrimidine + ATP → 2-Methyl-4-amino-5-hydroxymethylpyrimidine diphosphate + ADP in the cytosol. Phosphomethylpyrimidine kinase (EC 2.7.4.7), encoded by CGLUCO_RS00655 or CGLUCO_RS01165.
- 2-Methyl-4-amino-5-hydroxymethylpyrimidine diphosphate + H2O → 4-Amino-2-methyl-5-phosphomethylpyrimidine + H+ + Phosphate in the cytosol. 2-Methyl-4-amino-5-hydroxymethylpyrimidine diphosphatase, encoded by WP_005391599.1 or CGLUCO_RS04870 or WP_084036712.1.
- Chorismate ⇌ Isochorismate in the cytosol. Isochorismate synthase (EC 5.4.4.2), encoded by CGLUCO_RS05485.
- H+ + Octanoyl-ACP (n-C8:0ACP) → Acyl carrier protein + Octanoate (protein bound) in the cytosol. Lipoyl(octanoyl) transferase, encoded by lipB.
- [4Fe-4S] iron-sulfur cluster + 2 S-Adenosyl-L-methionine + H+ + NAD+ + Octanoate (protein bound) → [2Fe-2S] iron-sulfur cluster + 2 5'-Deoxyadenosine + 2 Fe2+ + Lipoate (protein bound) + 2 L-Methionine + NADH in the cytosol. Lipoate synthase, encoded by CGLUCO_RS08550.
- [2Fe-2S] iron-sulfur cluster + S-Adenosyl-L-methionine + Dethiobiotin → [2Fe-1S] desulfurated iron-sulfur cluster + Biotin + 5'-Deoxyadenosine + H+ + L-Methionine in the cytosol. Biotin synthase, no gene assigned.
- [2Fe-1S] desulfurated iron-sulfur cluster + IscS with bound sulfur + IscU scaffold protein → 4 H+ + IscS sulfur acceptor protein + IscU with bound [2Fe-2S] cluster in the cytosol. ISC [2Fe-2S] regeneration, encoded by sufU and CGLUCO_RS05285.
- L-Cysteine + IscS sulfur acceptor protein → L-Alanine + IscS with bound sulfur in the cytosol. ISC Cysteine desulfuration, encoded by CGLUCO_RS05285.
- FADH2 + 2 Fe2+ + 2 IscS with bound sulfur + IscU with bound [2Fe-2S] cluster → FAD + 6 H+ + 2 IscS sulfur acceptor protein + IscU with two bound [2Fe-2S] clusters in the cytosol. ISC [2Fe-2S] Synthesis II, encoded by sufU and CGLUCO_RS05285.
- FADH2 + 2 H+ + IscU with two bound [2Fe-2S] clusters → FAD + IscU with bound [4Fe-4S] cluster in the cytosol. ISC [4Fe-4S] Reduction, encoded by sufU and CGLUCO_RS05285.
- 4 H+ + IscU with bound [4Fe-4S] cluster → [4Fe-4S] iron-sulfur cluster + IscU scaffold protein in the cytosol. ISC [4Fe-4S] Transfer, encoded by sufU and CGLUCO_RS05285.
- 5'-Deoxyadenosine + H2O → 5'-deoxyribose + Adenine in the cytosol. 5'-deoxyadenosine nuclosidase, no gene assigned.
- 3-Methyl-2-oxobutanoate + H2O + 5,10-Methylenetetrahydrofolate → 2-Dehydropantoate + 5,6,7,8-Tetrahydrofolate in the cytosol. 3-methyl-2-oxobutanoate hydroxymethyltransferase (EC 2.1.2.11), no gene assigned.
- 2-Dehydropantoate + H+ + NADPH → NADP+ + (R)-Pantoate in the cytosol. 2-dehydropantoate 2-reductase (EC 1.1.1.169), encoded by CGLUCO_RS01265.
- H2O + NAD+ → AMP + 2 H+ + NMN in the cytosol. NAD diphosphatase (EC 3.6.1.9), encoded by CGLUCO_RS03305 or ligA.
- H2O + NMN → H+ + Nicotinamide + Alpha-D-Ribose 5-phosphate in the cytosol. NMN nucleosidase (EC 3.2.2.14), no gene assigned.
- H2O + Nicotinamide → Nicotinate + Ammonium in the cytosol. Nicotinamidase (EC 3.5.1.19), encoded by CGLUCO_RS03470.
- ATP + H2O + Nicotinate + 5-Phospho-alpha-D-ribose 1-diphosphate → ADP + Nicotinate D-ribonucleotide + Phosphate + Diphosphate in the cytosol. Nicotinic acid mononucleotide pyrophosphorylase (EC 6.3.4.21), encoded by CGLUCO_RS10235.
- ATP + NAD+ → ADP + H+ + NADP+ in the cytosol. NAD kinase (EC 2.7.1.23), encoded by CGLUCO_RS05995.
- ATP + Deamino-NAD+ + Ammonium → AMP + H+ + NAD+ + Diphosphate in the cytosol. NAD synthase (nh3) (EC 6.3.1.5), encoded by nadE.
- ATP + N Ribosylnicotinamide C11H15N2O5 → ADP + H+ + NMN in the cytosol. Ribosylnicotinamide kinase (EC 2.7.1.22), encoded by CGLUCO_RS09990.